Model Exported from COBRA Toolbox (emilpaulitz/PCM): MetaCyc:pseudouridine degradation
Organism: an organism or community that the file does not name
3 reactions.

- 2 H+, proton + D-Ribose 5-phosphate + Uracil + 0.447799 prot_standard -> H2O, water + Pseudouridine 5'-phosphate in the chloroplast. uracil hydro-lyase (adding D-ribose 5-phosphate;pseudouridine-5'-phosphate-forming) (EC 4.2.1.70), no gene assigned. Rhea 18337, 18338; KEGG R01055; MetaNetX MNXR198505. Evidence and GPR from Uniprot or BRENDA
- H2O, water + Pseudouridine 5'-phosphate + 0.447799 prot_standard -> 2 H+, proton + D-Ribose 5-phosphate + Uracil in the chloroplast. uracil hydro-lyase (adding D-ribose 5-phosphate;pseudouridine-5'-phosphate-forming) (reversible) (EC 4.2.1.70), no gene assigned. Rhea 18337, 18338; KEGG R01055; MetaNetX MNXR198505. Evidence and GPR from Uniprot or BRENDA
- Adenosine 5-triphosphate + H+, proton + Pseudouridine + 0.447799 prot_standard -> Adenosine 5-diphosphate + Pseudouridine 5'-phosphate in the chloroplast. ATP:pseudouridine 5'-phosphotransferase (EC 2.7.1.83), no gene assigned. Rhea 22448, 22449; KEGG R03315; MetaNetX MNXR108088. Evidence and GPR from Uniprot or BRENDA